One subsystem of GCF_001424045 (apachecolab/GEM-Generation-Pipeline), a genome-scale metabolic model of an organism or community that the file does not name: 111 reactions and 5 genes.
The model file names no subsystems; reactions are grouped by the subsystem or pathway that their identifiers have in BiGG, VMH, KEGG or MetaCyc, so a group may be only a fragment of its pathway.

- 2',3'-Cyclic AMP [extracellular space] ⇌ 2',3'-Cyclic AMP [periplasm]. 23cAMP transport via diffusion (extracellular to periplasm), no gene assigned.
- 2',3'-Cyclic CMP [extracellular space] ⇌ 2',3'-Cyclic CMP [periplasm]. 23cCMP transport via diffusion (extracellular to periplasm), no gene assigned.
- 2',3'-Cyclic GMP [extracellular space] ⇌ 2',3'-Cyclic GMP [periplasm]. 23cGMP transport via diffusion (extracellular to periplasm), no gene assigned.
- 2',3'-Cyclic UMP [extracellular space] ⇌ 2',3'-Cyclic UMP [periplasm]. 23cUMP transport via diffusion (extracellular to periplasm), no gene assigned.
- L-alanine-D-glutamate-meso-2,6-diaminoheptanedioate-D-alanine [extracellular space] ⇌ L-alanine-D-glutamate-meso-2,6-diaminoheptanedioate-D-alanine [periplasm]. LalaDgluMdapDala (pentapeptide) transport via diffusion (extracellular to periplasm), no gene assigned.
- 4 Hydroxyphenylacetic acid C8H8O3 [extracellular space] ⇌ 4 Hydroxyphenylacetic acid C8H8O3 [periplasm]. 4 hydroxyphenylacetate transport via diffusion extracellular to periplasm, no gene assigned.
- 5-Dehydro-D-gluconate [extracellular space] ⇌ 5-Dehydro-D-gluconate [periplasm]. 5-Dehydro-D-gluconate transport via diffusion (extracellular to periplasm), no gene assigned.
- 4-Aminobutanoate [extracellular space] ⇌ 4-Aminobutanoate [periplasm]. 4-aminobutyrate transport via diffusion (extracellular to periplasm), no gene assigned.
- N-Acetyl-D-glucosamine [extracellular space] ⇌ N-Acetyl-D-glucosamine [periplasm]. N-Acetyl-D-glucosamine transport via diffusion (extracellular to periplasm), no gene assigned.
- Cis-Aconitate [extracellular space] ⇌ Cis-Aconitate [periplasm]. Cisaconitat transport via diffusion extracellular to periplasm, no gene assigned.
- Acetate [extracellular space] ⇌ Acetate [periplasm]. Acetate transport via diffusion (extracellular to periplasm), encoded by WP_062595410.1 or WP_062595801.1.
- Agmatine [extracellular space] ⇌ Agmatine [periplasm]. Agmatine transport via diffusion (extracellular to periplasm), no gene assigned.
- D-Alanyl-D-alanine [extracellular space] ⇌ D-Alanyl-D-alanine [periplasm]. D-alanyl-D-alanine (DalaDala) transport via diffusion (extracellular to periplasm), no gene assigned.
- Arsenite [extracellular space] ⇌ Arsenite [periplasm]. Arsenite transport via diffusion (extracellular to periplasm), no gene assigned.
- Butanesulfonate [extracellular space] ⇌ Butanesulfonate [periplasm]. Butanesulfonate transport via diffusion (extracellular to periplasm), encoded by WP_062595410.1 or WP_062595801.1.
- Butyrate (n-C4:0) [extracellular space] ⇌ Butyrate (n-C4:0) [periplasm]. Butyrate transport via diffusion (extracellular to periplasm), encoded by WP_062595410.1 or WP_062595801.1.
- Calcium [extracellular space] ⇌ Calcium [periplasm]. Calcium (Ca+2) transport via diffusion (extracellular to periplasm) (EC 3.6.3.8), encoded by WP_062595410.1 or WP_062595801.1.
- Cadmium [extracellular space] ⇌ Cadmium [periplasm]. Cadmium (Cd+2) transport via diffusion (extracellular to periplasm), encoded by WP_062595410.1 or WP_062595801.1.
- N,N'-diacetylchitobiose [extracellular space] ⇌ N,N'-diacetylchitobiose [periplasm]. Chitobiose transport via diffusion (extracellular to periplasm), no gene assigned.
- Citrate [extracellular space] ⇌ Citrate [periplasm]. Citrate transport via diffusion (extracellular to periplasm), no gene assigned.
- Cellobiose [extracellular space] ⇌ Cellobiose [periplasm]. Cellobiose transport transport via diffusion extracellular to periplasm, no gene assigned.
- Chloride [extracellular space] ⇌ Chloride [periplasm]. Chloride (Cl-1) transport via diffusion (extracellular to periplasm), encoded by WP_062595410.1 or WP_062595801.1.
- Chloramphenicol [extracellular space] ⇌ Chloramphenicol [periplasm]. Chloramphenicol transport via diffusion (extracellular to periplasm), no gene assigned.
- CO2 [extracellular space] ⇌ CO2 [periplasm]. CO2 transport via diffusion (extracellular to periplasm), encoded by WP_062595410.1 or WP_062595801.1 (can also be spontaneous).
- Co2+ [extracellular space] ⇌ Co2+ [periplasm]. Cobalt (Co+2) transport via diffusion (extracellular to periplasm), encoded by WP_062595410.1 or WP_062595801.1.
- L-Carnitine [extracellular space] ⇌ L-Carnitine [periplasm]. L-carnitine transport via diffusion (extracellular to periplasm), no gene assigned.
- Copper [extracellular space] ⇌ Copper [periplasm]. Copper (Cu+2) transport via diffusion (extracellular to periplasm), encoded by WP_062595410.1 or WP_062595801.1.
- Cu+ [extracellular space] ⇌ Cu+ [periplasm]. Copper (Cu+1) transport via diffusion (extracellular to periplasm), encoded by WP_062595410.1 or WP_062595801.1.
- Hydrogen cyanide [extracellular space] ⇌ Hydrogen cyanide [periplasm]. Cyanide transport via diffusion (extracellular to periplasm), no gene assigned.
- Cytidine [extracellular space] ⇌ Cytidine [periplasm]. Cytidine transport via diffusion (extracellular to periplasm), no gene assigned.
- Decanoate (n-C10:0) [extracellular space] ⇌ Decanoate (n-C10:0) [periplasm]. Decanoate transport via diffusion (extracellular to periplasm), no gene assigned.
- Doxorubicin [extracellular space] ⇌ Doxorubicin [periplasm]. Doxorubicin transport via diffusion (extracellular to periplasm), no gene assigned.
- Ethanesulfonate [extracellular space] ⇌ Ethanesulfonate [periplasm]. Ethanesulfonate transport via diffusion (extracellular to periplasm), encoded by WP_062595410.1 or WP_062595801.1.
- Ethanol [extracellular space] ⇌ Ethanol [periplasm]. Ethanol transport via diffusion (extracellular to periplasm), encoded by WP_062595410.1 or WP_062595801.1.
- Fe2+ [extracellular space] ⇌ Fe2+ [periplasm]. Iron (II) transport via diffusion (extracellular to periplasm), encoded by WP_062593669.1 or WP_062595410.1 or WP_062595801.1.
- Iron (Fe3+) [extracellular space] ⇌ Iron (Fe3+) [periplasm]. Iron (III) transport via diffusion (extracellular to periplasm), encoded by WP_062595410.1 or WP_062595801.1.
- Formate [extracellular space] ⇌ Formate [periplasm]. Formate transport via diffusion (extracellular to periplasm), encoded by WP_062595410.1 or WP_062595801.1.
- D-Fructose [extracellular space] ⇌ D-Fructose [periplasm]. D-fructose transport via diffusion (extracellular to periplasm), no gene assigned.
- Fumarate [extracellular space] ⇌ Fumarate [periplasm]. Fumarate transport via diffusion (extracellular to periplasm), no gene assigned.
- Fusidic acid [extracellular space] ⇌ Fusidic acid [periplasm]. Fusidic acid transport via diffusion (extracellular to periplasm), no gene assigned.
- Sn-Glycero-3-phosphocholine [extracellular space] ⇌ Sn-Glycero-3-phosphocholine [periplasm]. Glycero-3-phosphocholine transport via diffusion (extracellular to periplasm), no gene assigned.
- Sn-Glycero-3-phospho-1-inositol [extracellular space] ⇌ Sn-Glycero-3-phospho-1-inositol [periplasm]. Glycero-3-phospho-1-inositol transport via diffusion (extracellular to periplasm), no gene assigned.
- Glycerophosphoserine [extracellular space] ⇌ Glycerophosphoserine [periplasm]. Glycerophosphserine transport via diffusion (extracellular to periplasm), no gene assigned.
- L-Galactonate [extracellular space] ⇌ L-Galactonate [periplasm]. L-galactonate transport via diffusion (extracellular to periplasm), no gene assigned.
- D-Galacturonate [extracellular space] ⇌ D-Galacturonate [periplasm]. D-galacturonate transport via diffusion (extracellular to periplasm), encoded by WP_062595410.1 or WP_062595801.1.
- D-Glucuronate [extracellular space] ⇌ D-Glucuronate [periplasm]. D-glucuronat transport via diffusion (extracellular to periplasm), encoded by WP_062595410.1 or WP_062595801.1.
- L-Glutamine [extracellular space] ⇌ L-Glutamine [periplasm]. L-glutamine transport via diffusion (extracellular to periplasm), no gene assigned.
- Glycerol 2-phosphate [extracellular space] ⇌ Glycerol 2-phosphate [periplasm]. Glycerol-2-phosphate transport via diffusion (extracellular to periplasm), no gene assigned.
- Glycerol [extracellular space] ⇌ Glycerol [periplasm]. Glycerol transport via diffusion (extracellular to periplasm), encoded by WP_062595410.1 or WP_062595801.1.
- Glycine [extracellular space] ⇌ Glycine [periplasm]. Glycine transport via diffusion (extracellular to periplasm), no gene assigned.
- Hydrogen peroxide [extracellular space] ⇌ Hydrogen peroxide [periplasm]. Hydrogen peroxide transport via diffusion (external), spontaneous (no gene).
- H2O [extracellular space] ⇌ H2O [periplasm]. H2O transport via diffusion (extracellular to periplasm), encoded by WP_062595410.1 or WP_062595768.1 or WP_062595801.1 or WP_156467954.1 (can also be spontaneous).
- Hydrogen [extracellular space] ⇌ Hydrogen [periplasm]. Hydrogen transport via diffusion (extracellular to periplasm), encoded by WP_062595410.1 or WP_062595801.1.
- Mercury charged 2 [extracellular space] ⇌ Mercury charged 2 [periplasm]. Mercury (Hg+2) transport via diffusion (extracellular to periplasm), no gene assigned.
- L-Histidine [extracellular space] ⇌ L-Histidine [periplasm]. L-histidine transport via diffusion (extracellular to periplasm), no gene assigned.
- L-Homoserine [extracellular space] ⇌ L-Homoserine [periplasm]. L-homoserine transport via diffusion (extracellular to periplasm), no gene assigned.
- Hexanoate (n-C6:0) [extracellular space] ⇌ Hexanoate (n-C6:0) [periplasm]. Hexanoate transport via diffusion (extracellular to periplasm), no gene assigned.
- Hypoxanthine [extracellular space] ⇌ Hypoxanthine [periplasm]. Hypoxanthine transport via diffusion (extracellular to periplasm), encoded by WP_062595410.1 or WP_062595801.1.
- H+ [extracellular space] ⇌ H+ [periplasm]. Proton transport via diffusion (extracellular to periplasm), encoded by WP_062595410.1 or WP_062595801.1.
- Isocitrate [extracellular space] ⇌ Isocitrate [periplasm]. Citrate transport via diffusion extracellular to periplasm, no gene assigned.
- L-Idonate [extracellular space] ⇌ L-Idonate [periplasm]. L-idonate transport via diffusion (extracellular to periplasm), no gene assigned.
- L-Isoleucine [extracellular space] ⇌ L-Isoleucine [periplasm]. L-isoleucine transport via diffusion (extracellular to periplasm), encoded by WP_062595410.1 or WP_062595801.1.
- Indole [extracellular space] ⇌ Indole [periplasm]. Indole transport via diffusion (extracellular to periplasm), no gene assigned.
- Isethionic acid [extracellular space] ⇌ Isethionic acid [periplasm]. Isethionate transport via diffusion (extracellular to periplasm), encoded by WP_062595410.1 or WP_062595801.1.
- Potassium [extracellular space] ⇌ Potassium [periplasm]. Potassium transport via diffusion (extracellular to periplasm), encoded by WP_062595410.1 or WP_062595801.1.
- L-alanine-L-glutamate [extracellular space] ⇌ L-alanine-L-glutamate [periplasm]. L-alanyl-L-glutamate transport via diffusion (extracellular to periplasm), no gene assigned.
- L-Leucine [extracellular space] ⇌ L-Leucine [periplasm]. L-leucine transport via diffusion (extracellular to periplasm), encoded by WP_062595410.1 or WP_062595801.1.
- L-Lysine [extracellular space] ⇌ L-Lysine [periplasm]. L-lysine transport via diffusion (extracellular to periplasm), encoded by WP_062595410.1 or WP_062595801.1.
- L-Malate [extracellular space] ⇌ L-Malate [periplasm]. Malate transport via diffusion (extracellular to periplasm), no gene assigned.
- D-Mannose [extracellular space] ⇌ D-Mannose [periplasm]. D-mannose transport via diffusion (extracellular to periplasm), no gene assigned.
- Melibiose [extracellular space] ⇌ Melibiose [periplasm]. Melibiose transport via diffusion (extracellular to periplasm), no gene assigned.
- Methanol [extracellular space] ⇌ Methanol [periplasm]. Methanol transport via diffusion (extracellular to periplasm), encoded by WP_062595410.1 or WP_062595801.1 (can also be spontaneous).
- Magnesium [extracellular space] ⇌ Magnesium [periplasm]. Magnesium (Mg+2) transport via diffusion (extracellular to periplasm), encoded by WP_062595410.1 or WP_062595801.1.
- Manganese [extracellular space] ⇌ Manganese [periplasm]. Manganese (Mn+2) transport via diffusion (extracellular to periplasm), encoded by WP_062595410.1 or WP_062595801.1.
- Molybdate [extracellular space] ⇌ Molybdate [periplasm]. Molybdate transport via diffusion (extracellular to periplasm), encoded by WP_062595410.1 or WP_062595801.1.
- Methanesulfonate [extracellular space] ⇌ Methanesulfonate [periplasm]. Methanesulfonate transport via diffusion (extracellular to periplasm), encoded by WP_062595410.1 or WP_062595801.1.
- Sodium [extracellular space] ⇌ Sodium [periplasm]. Sodium transport via diffusion (extracellular to periplasm), encoded by WP_062595410.1 or WP_062595801.1.
- Ammonium [extracellular space] ⇌ Ammonium [periplasm]. Ammonia transport via diffusion (extracellular to periplasm), encoded by WP_062595410.1 or WP_062595801.1 (can also be spontaneous).
- Nickel [extracellular space] ⇌ Nickel [periplasm]. Nickel transport via diffusion (extracellular to periplasm), encoded by WP_062595410.1 or WP_062595801.1.
- Nitrite [extracellular space] ⇌ Nitrite [periplasm]. Nitrite transport via diffusion (extracellular to periplasm), encoded by WP_062595410.1 or WP_062595801.1.
- Nitrate [extracellular space] ⇌ Nitrate [periplasm]. Nitrate transport via diffusion (extracellular to periplasm), encoded by WP_062595410.1 or WP_062595801.1.
- O2 [extracellular space] ⇌ O2 [periplasm]. Oxygen transport via diffusion (extracellular to periplasm), spontaneous (no gene).
- Oxaloacetate [extracellular space] ⇌ Oxaloacetate [periplasm]. Oxaloacetate transport via diffusion extracellular to periplasm (EC 5.3.2.2), no gene assigned.
- Octanoate (n-C8:0) [extracellular space] ⇌ Octanoate (n-C8:0) [periplasm]. Octanoate transport via diffusion (extracellular to periplasm), no gene assigned.
- Ornithine [extracellular space] ⇌ Ornithine [periplasm]. Ornithine transport via diffusion (extracellular to periplasm), no gene assigned.
- Phosphate [extracellular space] ⇌ Phosphate [periplasm]. Phosphate transport via diffusion (extracellular to periplasm), encoded by WP_062595410.1 or WP_062595801.1.
- Propionate (n-C3:0) [extracellular space] ⇌ Propionate (n-C3:0) [periplasm]. Propionate transport via diffusion, encoded by WP_062595410.1 or WP_062595801.1.
- L-Prolinylglycine [extracellular space] ⇌ L-Prolinylglycine [periplasm]. L-Prolinylglycine transport via diffusion (extracellular to periplasm), no gene assigned.
- L-Proline [extracellular space] ⇌ L-Proline [periplasm]. L-proline transport via diffusion (extracellular to periplasm), no gene assigned.
- Putrescine [extracellular space] ⇌ Putrescine [periplasm]. Putrescine transport via diffusion (extracellular to periplasm), no gene assigned.
- Pyruvate [extracellular space] ⇌ Pyruvate [periplasm]. Pyruvate transport via diffusion (extracellular to periplasm), encoded by WP_062595410.1 or WP_062595801.1.
- Quinate [extracellular space] ⇌ Quinate [periplasm]. Quinate transport via diffusion (extracellular to periplasm), no gene assigned.
- Alpha-D-Ribose 5-phosphate [extracellular space] ⇌ Alpha-D-Ribose 5-phosphate [periplasm]. Ribose 5-phosphate transport via diffusion (extracellular to periplasm), no gene assigned.
- Selenate [extracellular space] ⇌ Selenate [periplasm]. Selenate transport via diffusion (extracellular to periplasm), no gene assigned.
- Selenite [extracellular space] ⇌ Selenite [periplasm]. Selenite transport via diffusion (extracellular to periplasm), no gene assigned.
- Sulfite [extracellular space] ⇌ Sulfite [periplasm]. Sulfite transport via diffusion (extracellular to periplasm), encoded by WP_062595410.1 or WP_062595801.1.
- Sulfate [extracellular space] ⇌ Sulfate [periplasm]. Sulfate transport via diffusion (extracellular to periplasm), encoded by WP_062595410.1 or WP_062595801.1.
- Sucrose [extracellular space] ⇌ Sucrose [periplasm]. Sucrose transport transport via diffusion (extracellular to periplasm), no gene assigned.
- Sulfoacetate [extracellular space] ⇌ Sulfoacetate [periplasm]. Sulfoaceate transport via diffusion (extracellular to periplasm), encoded by WP_062595410.1 or WP_062595801.1.
- Taurine [extracellular space] ⇌ Taurine [periplasm]. Taurine transport via diffusion (extracellular to periplasm), encoded by WP_062595410.1 or WP_062595801.1.
- Thiocyanate [extracellular space] ⇌ Thiocyanate [periplasm]. Thiocyanate transport via diffusion (extracellular to periplasm), no gene assigned.
- Thiamin [extracellular space] ⇌ Thiamin [periplasm]. Thiamine transport via diffusion (extracellular to periplasm), no gene assigned.
- Trehalose [extracellular space] ⇌ Trehalose [periplasm]. Trehalose transport via diffusion (extracellular to periplasm), no gene assigned.
- Thiosulfate [extracellular space] ⇌ Thiosulfate [periplasm]. Thiosulfate transport via diffusion (extracellular to periplasm), encoded by WP_062595410.1 or WP_062595801.1.
- Tetracycline [extracellular space] ⇌ Tetracycline [periplasm]. Tetracycline transport via diffusion (extracellular to periplasm), no gene assigned.
- UDPglucose [extracellular space] ⇌ UDPglucose [periplasm]. UDPglucose transport via diffusion (extracellular to periplasm), no gene assigned.
- Urea [extracellular space] ⇌ Urea [periplasm]. Urea transport via diffusion (extracellular to periplasm), no gene assigned.
- L-Valine [extracellular space] ⇌ L-Valine [periplasm]. L-valine transport via diffusion (extracellular to periplasm), encoded by WP_062595410.1 or WP_062595801.1.
- L-Xylulose [extracellular space] ⇌ L-Xylulose [periplasm]. L-xylulose transport via diffusion (extracellular to periplasm), no gene assigned.
- D-Xylose [extracellular space] ⇌ D-Xylose [periplasm]. D-xylose transport via diffusion (extracellular to periplasm), no gene assigned.
- Zinc [extracellular space] ⇌ Zinc [periplasm]. Zinc (Zn+2) transport via diffusion (extracellular to periplasm), encoded by WP_062595410.1 or WP_062595801.1.

Subsystem: Transport, Outer Membrane Porin